Base excision repair - Salmonella enterica subsp. enterica serovar Paratyphi A ATCC9150
KEGG pathway spt03410
Organism: Salmonella enterica subsp. enterica serovar Paratyphi A ATCC9150 (Prokaryotes > Bacteria > Enterobacteria > Salmonella)
Derived from the reference map by orthology, which does not show that the pathway is active here.
Class: Genetic Information Processing > Replication and repair

[Genes]
  nth (SPA1400): endonuclease III [K10773; EC 3.2.2.-, 4.2.99.18]
  ung (SPA0271): uracil-DNA glycosylase [K03648; EC 3.2.2.27]
  mutY (SPA2973): A/G-specific adenine glycosylase [K03575; EC 3.2.2.31]
  mutM (SPA3578): formamidopyrimidine-DNA glycosylase [K10563; EC 3.2.2.23, 4.2.99.18]
  nei (SPA2015): endonuclease VIII, DNA N-glycosylase with an AP lyase activity [K05522; EC 3.2.2.-, 4.2.99.18]
  alkA (SPA0742): DNA-3-methyladenine glycosidase II [K01247; EC 3.2.2.21]
  tag (SPA3494): 3-methyladenine DNA glycosylase I, constitutive [K01246; EC 3.2.2.20]
  mug (SPA3080): G/U mismatch-specific DNA glycosylase [K03649; EC 3.2.2.28]
  xthA (SPA1542): exodeoxyribonuclease III [K01142; EC 3.1.11.2]
  nfo (SPA0648): endonuclease IV [K01151; EC 3.1.21.2]
  polA (SPA3840): DNA polymerase I [K02335; EC 2.7.7.7]
  recJ (SPA2910): single-stranded DNA-specific exonuclease [K07462; EC 3.1.-.-]
  ligA (SPA0438): DNA ligase [K01972; EC 6.5.1.2]
  yicF (SPA3591): putative DNA ligase [K01972; EC 6.5.1.2]
